Ubiquinone and other terpenoid-quinone biosynthesis - Streptococcus salivarius NCTC 8618
KEGG pathway strs00130
Organism: Streptococcus salivarius NCTC 8618 (Prokaryotes > Bacteria > Bacilli > Streptococcus)
Genes are placed on KEGG's reference pathway by orthology. The organism may not use every step.
Class: Metabolism > Metabolism of cofactors and vitamins

Ubiquinone (UQ), also called coenzyme Q, and plastoquinone (PQ) are electron carriers in oxidative phosphorylation and photosynthesis, respectively. The quinoid nucleus of ubiquinone is derived from the shikimate pathway; 4-hydroxybenzoate is directly formed from chorismate in bacteria, while it can be formed from either chorismate or tyrosine in yeast. The following biosynthesis of terpenoid moiety involves reactions of prenylation, decarboxylation, and three hydroxylations alternating with three methylations. The order of these reactions are somewhat different between bacteria and yeast. Phylloquinone (vitamin K1), menaquinone (vitamin K2), and tocopherol (vitamin E) are fat-soluble vitamins. Phylloquinone is a compound present in all photosynthetic plants serving as a cofactor for photosystem I-mediated electron transport. Menaquinone is an obligatory component of the electron-transfer pathway in bacteria.

Reactions:
  Phylloquinone => Phylloquinol. Phylloquinone + NADH + H+ <=> Phylloquinol + NAD+ (R03816, EC 1.6.5.2). Catalysed by NAD(P)H dehydrogenase (quinone): SSAL8618_09240; NAD(P)H dehydrogenase (quinone): SSAL8618_05705.
  Menaquinone => Menaquinol. Menaquinone + H+ + NADH <=> Menaquinol + NAD+ (R02964, EC 1.6.5.2). Catalysed by NAD(P)H dehydrogenase (quinone): SSAL8618_09240; NAD(P)H dehydrogenase (quinone): SSAL8618_05705.
